ER (cumbof/muODE): L-isoleucine biosynthesis III
Organism: an organism or community that the file does not name
22 reactions and 7 genes.

reaction | equation | compartment | EC | gene rule | PMID
rxn00736_c0: methyloxaloacetate carboxy-lyase (2-oxobutanoate-forming) | H+ + Methyloxaloacetate → CO2 + 2-Oxobutyrate | cytosol | 4.1.1.112 | CP001107_1_1417 or CP001107_1_1418 | -
rxn03194_c0: (S)-2-Aceto-2-hydroxybutanoate pyruvate-lyase (carboxylating) | 2-Hydroxyethyl-ThPP + 2-Oxobutyrate ⇌ TPP + 2-Aceto-2-hydroxybutanoate | cytosol | 2.2.1.6 | CP001107_1_1084 or CP001107_1_1654 | -
rxn00011_c0: pyruvate:thiamin diphosphate acetaldehydetransferase (decarboxylating) | H+ + Pyruvate + TPP → CO2 + 2-Hydroxyethyl-ThPP | cytosol | 2.2.1.6 | CP001107_1_1084 or CP001107_1_1654 | -
rxn02185_c0: 2-Acetolactate pyruvate-lyase (carboxylating) | ALCTT + TPP ⇌ Pyruvate + 2-Hydroxyethyl-ThPP | cytosol | 2.2.1.6 | CP001107_1_1084 or CP001107_1_1654 | -
rxn00003_c0: pyruvate:pyruvate acetaldehydetransferase (decarboxylating) | H+ + 2 Pyruvate → CO2 + ALCTT | cytosol | 2.2.1.6 | CP001107_1_1084 or CP001107_1_1654 | -
rxn02186_c0: 2,3-Dihydroxy-3-methylbutanoate:NADP+ oxidoreductase (isomerizing) | H+ + ALCTT + NADPH → NADP + 2,3-Dihydroxy-isovalerate | cytosol | 1.1.1.86 | CP001107_1_1767 | -
rxn00898_c0: 2,3-Dihydroxy-3-methylbutanoate hydro-lyase | 2,3-Dihydroxy-isovalerate → H2O + 3-Methyl-2-oxobutanoate | cytosol | 4.2.1.9 | CP001107_1_1655 | -
rxn00903_c0: L-Valine:2-oxoglutarate aminotransferase | 2-Oxoglutarate + L-Valine ⇌ L-Glutamate + 3-Methyl-2-oxobutanoate | cytosol | 2.6.1.42 | CP001107_1_2104 | -
rxn00806_c0: L-Leucine:2-oxoglutarate aminotransferase | 2-Oxoglutarate + L-Leucine ⇌ L-Glutamate + 4MOP | cytosol | 2.6.1.42 | CP001107_1_2104 | -
rxn01575_c0: L-Isoleucine:2-oxoglutarate aminotransferase | 2-Oxoglutarate + L-Isoleucine ⇌ L-Glutamate + 3MOP | cytosol | 2.6.1.42 | CP001107_1_2104 | -
rxn03068_c0: (R)-2,3-Dihydroxy-3-methylbutanoate:NADP+ oxidoreductase (isomerizing) | NADP + 2,3-Dihydroxy-isovalerate ⇌ H+ + NADPH + 2-Oxo-3-hydroxyisovalerate | cytosol | 1.1.1.86 | CP001107_1_1767 | -
rxn15511_c0: (S)-2-Acetolactate methylmutase | (2S)-2-hydroxy-2-methyl-3-oxobutanoate ⇌ 2-Oxo-3-hydroxyisovalerate | cytosol | 1.1.1.86 | CP001107_1_1767 | -
rxn08043_c0: pyruvate:2-oxobutanoate acetaldehydetransferase (decarboxylating) | H+ + Pyruvate + 2-Oxobutyrate → CO2 + 2-Aceto-2-hydroxybutanoate | cytosol | 2.2.1.6 | CP001107_1_1084 or CP001107_1_1654 | -
rxn03436_c0: (S)-2-Aceto-2-hydroxybutanoate:NADP+ oxidoreductase (isomerizing) | 2-Aceto-2-hydroxybutanoate ⇌ (R)-3-Hydroxy-3-methyl-2-oxopentanoate | cytosol | 1.1.1.86 | CP001107_1_1767 | -
rxn03435_c0: (R)-2,3-Dihydroxy-3-methylpentanoate:NADP+ oxidoreductase (isomerizing) | NADP + 2,3-Dihydroxy-3-methylvalerate ⇌ H+ + NADPH + (R)-3-Hydroxy-3-methyl-2-oxopentanoate | cytosol | 1.1.1.86 | CP001107_1_1767 | -
rxn08764_c0: ketol-acid reductoisomerase (2-Acetolactate) | H+ + NADPH + 2-Aceto-2-hydroxybutanoate ⇌ NADP + 2,3-Dihydroxy-3-methylvalerate | cytosol | 1.1.1.86 | CP001107_1_1767 | -
rxn03437_c0: (R)-2,3-Dihydroxy-3-methylpentanoate hydro-lyase | 2,3-Dihydroxy-3-methylvalerate → H2O + 3MOP | cytosol | 4.2.1.9 | CP001107_1_1655 | -
rxn09889_c0: dihydroxy-acid dehydratase (2,3-dihydroxy-3-methylpentanoate) | 2,3-Dihydroxy-3-methylvalerate → H2O + (R)-2-Oxo-3-methylpentanoate | cytosol | 4.2.1.9 | CP001107_1_1655 | -
rxn15021_c0: pyruvate:pyruvate acetaldehydetransferase (decarboxylating) | H+ + 2 Pyruvate → CO2 + (2S)-2-hydroxy-2-methyl-3-oxobutanoate | cytosol | 2.2.1.6 | CP001107_1_1084 or CP001107_1_1654 | -
rxn15466_c0: (R)-2,3-Dihydroxy-3-methylbutanoate:NADP+ oxidoreductase (isomerizing) | NADP + (2R)-2,3-dihydroxy-3-methylbutanoate ⇌ H+ + NADPH + (2S)-2-hydroxy-2-methyl-3-oxobutanoate | cytosol | 1.1.1.86 | CP001107_1_1767 | -
rxn15491_c0: (S)-2-Acetolactate pyruvate-lyase (carboxylating) | TPP + (2S)-2-hydroxy-2-methyl-3-oxobutanoate ⇌ Pyruvate + 2-Hydroxyethyl-ThPP | cytosol | 2.2.1.6 | CP001107_1_1084 or CP001107_1_1654 | -
rxn15467_c0: (R)-2,3-Dihydroxy-3-methylbutanoate hydro-lyase | (2R)-2,3-dihydroxy-3-methylbutanoate → H2O + 3-Methyl-2-oxobutanoate | cytosol | 4.2.1.9 | CP001107_1_1655 | -

Genes: CP001107_1_1084, CP001107_1_1654, CP001107_1_1417, CP001107_1_1418, CP001107_1_2104, CP001107_1_1655, CP001107_1_1767